Plant polysaccharide degradation in Akkermansia sp KLE1798
Subsystem of AGORA2 Akkermansia sp KLE1798, a genome-scale metabolic model of Akkermansia sp KLE1798, version 2.01. It holds 3 reactions and 3 genes.

1. a-galactosidase (melibiose), EC 3.2.1.22
   H2O + Melibiose → D-Galactose + D-glucose  (cytosol)
   Genes: HMPREF3039_RS10425 or HMPREF3039_RS04785 or HMPREF3039_RS06770

2. a-galactosidase (stachyose), EC 3.2.1.22
   H2O + Stachyose ⇌ D-Galactose + Raffinose  (cytosol)
   Genes: HMPREF3039_RS06770 or HMPREF3039_RS10425 or HMPREF3039_RS04785

3. Raffinose galactohydrolase, EC 3.2.1.22
   H2O + Raffinose → D-Galactose + Sucrose  (cytosol)
   Genes: HMPREF3039_RS04785 or HMPREF3039_RS10425 or HMPREF3039_RS06770

Genes: HMPREF3039_RS10425, HMPREF3039_RS04785, HMPREF3039_RS06770